1710.44 (emmamglass/ProbioticsAndWomensHealth): Riboflavin metabolism
Organism: Cellulosimicrobium cellulans
13 reactions and 14 genes.
The model file names no subsystems; reactions are grouped by the subsystem or pathway that their identifiers have in BiGG, VMH, KEGG or MetaCyc, so a group may be only a fragment of its pathway.
Identifiers like erm:EYR00_04730 are KEGG genes, often of other species, which seem to stand in for this genome's matching genes.

- 5-Amino-6--5-phosphoribitylaminouracil + H2O => 4--1-D-Ribitylamino-5-aminouracil + Phosphate in the cytosol. 5-amino-6-(5-phosphoribitylamino)uracil phosphatase (EC 3.1.3.-, 3.1.3.104), encoded by erm:EYR00_04730 or cry:B7495_00820 or pste:PSTEL_22045.
- 4--1-D-Ribitylamino-5-aminouracil + 3-4-dihydroxy-2-butanone4-phosphate => 2 H2O + Phosphate + H+ + 6-7-Dimethyl-8--1-D-ribityllumazine in the cytosol. 5-amino-6-(D-ribitylamino)uracil butanedionetransferase (EC 2.5.1.78), encoded by cet:B8281_13280.
- 2 6-7-Dimethyl-8--1-D-ribityllumazine + H+ => Riboflavin + 4--1-D-Ribitylamino-5-aminouracil in the cytosol. 6,7-Dimethyl-8-(1-D-ribityl)lumazine:6,7-dimethyl-8-(1-D-ribityl) (EC 2.5.1.9), encoded by cet:B8281_13290.
- ATP + Riboflavin <=> ADP + FMN in the cytosol. ATP:riboflavin 5'-phosphotransferase (EC 2.7.1.26), encoded by cet:B8281_14900 or sbr:SY1_23010.
- H2O + FMN => Riboflavin + Phosphate + H+ in the cytosol. Fmn Hydrolase (EC 3.1.3.-, 3.1.3.102, 3.1.3.2), encoded by erm:EYR00_04730.
- CTP + Riboflavin <=> FMN + CDP in the cytosol. CTP:riboflavin 5'-phosphotransferase (EC 2.7.1.161), encoded by hali:BV210_09075.
- ATP + FMN => PPi + FAD in the cytosol. ATP:FMN adenylyltransferase (EC 2.7.7.2), encoded by cet:B8281_14900 or sbr:SY1_23010.
- D-Ribulose5-phosphate => 3-4-dihydroxy-2-butanone4-phosphate + Formate + H+ in the cytosol. 3,4-Dihydroxy-2-butanone 4-phosphate synthase (EC 4.1.99.12), encoded by cet:B8281_13285.
- 3 H2O + GTP => PPi + Formate + 3 H+ + 2,5-Diamino-6-(5'-phosphoribosylamino)-4-pyrimidineone in the cytosol. GTP 7,8-8,9-dihydrolase (diphosphate-forming) (EC 3.5.4.25), encoded by cet:B8281_13285 or arn:CGK93_10245.
- 2,5-Diamino-6-(5'-phosphoribosylamino)-4-pyrimidineone + NADH + H+ <=> 2,5-diamino-6-ribitylamino-4(3H)-pyrimidinone 5'-phosphate + NAD in the cytosol. 2,5-Diamino-6-(5-Phospho-D-Ribitylamino)Pyrimidin-4(3H)-One:Nad+ 1'-Oxidoreductase (EC 1.1.1.302), encoded by hlc:CHINAEXTREME17660.
- NADPH + H+ + 2,5-Diamino-6-(5'-phosphoribosylamino)-4-pyrimidineone <=> NADP + 2,5-diamino-6-ribitylamino-4(3H)-pyrimidinone 5'-phosphate in the cytosol. 2,5-Diamino-6-(5-Phospho-D-Ribitylamino)Pyrimidin-4(3H)-One:Nadp+ 1'-Oxidoreductase (EC 1.1.1.302), encoded by hlc:CHINAEXTREME17660.
- H2O + H+ + 2,5-Diamino-6-(5'-phosphoribosylamino)-4-pyrimidineone => 5-Amino-6--5-phosphoribosylaminouracil + NH3 in the cytosol. 2,5-Diamino-6-hydroxy-4-(5-phosphoribosylamino)-pyrimidine 2-aminohydrolase (EC 3.5.4.26), encoded by cet:B8281_13295 or tez:BKM78_09610.
- NADP + 5-Amino-6--5-phosphoribitylaminouracil <=> NADPH + H+ + 5-Amino-6--5-phosphoribosylaminouracil in the cytosol. 5-Amino-6-(5-Phosphoribitylamino)Uracil:Nadp+ 1'-Oxidoreductase (EC 1.1.1.193), encoded by cet:B8281_13295 or tez:BKM78_09610 or sco:SCO6058.

Genes: hlc:CHINAEXTREME17660, erm:EYR00_04730, cry:B7495_00820, pste:PSTEL_22045, cet:B8281_13285, arn:CGK93_10245, cet:B8281_14900, sbr:SY1_23010, cet:B8281_13295, tez:BKM78_09610, sco:SCO6058, hali:BV210_09075, cet:B8281_13290, cet:B8281_13280